One subsystem of SRR9206027.asm1 (Gibbons-Lab/2021_microbiome_course_data), a genome-scale metabolic model of an organism or community that the file does not name: 4 reactions and 7 genes.
The model file names no subsystems; reactions are grouped by the subsystem or pathway that their identifiers have in BiGG, VMH, KEGG or MetaCyc, so a group may be only a fragment of its pathway.

1. Beta-glucosidase, EC 3.2.1.21, 3.2.1.74
   Cellobiose + H2O <=> 2 D-Glucose  (cytosol)
   Genes: k141_19_5 or k141_50_37
   KEGG R00306, R06104; MetaNetX MNXR96241

2. Beta-glucoside kinase
   ATP + Cellobiose + H2O => ADP + D-Glucose 6-phosphate + D-Glucose + H+  (cytosol)
   Genes: k141_96_76
   MetaNetX MNXR96243

3. Alpha glucosidase, EC 3.2.1.20
   H2O + Maltose => 2 D-Glucose  (cytosol)
   Genes: k141_132_147 or k141_162_151 or k141_162_157
   KEGG R00028; MetaNetX MNXR101350

4. PGMT_2
   Beta D Glucose 1 phosphate => D-Glucose 6-phosphate  (cytosol)
   Genes: k141_39_59

Subsystem: Starch and sucrose metabolism